# Metabolic pathways - Tenacibaculum vairaonense (part 4 of 4)
KEGG pathway tvai01100
Organism: Tenacibaculum vairaonense (Prokaryotes > Bacteria > Bacteroidota > Tenacibaculum)
Genes are placed on KEGG's reference pathway by orthology. The organism may not use every step.
Only part of this genome's gene assignments is listed here.

[Further reactions]
* Deoxyguanosine <=> Guanine. Deoxyguanosine + Orthophosphate <=> Guanine + 2-Deoxy-D-ribose 1-phosphate (R01969, EC 2.4.2.1). Catalysed by purine-nucleoside phosphorylase: deoD.
* Tetrahydrofolate <=> 10-Formyltetrahydrofolate. L-Methionyl-tRNA + 10-Formyltetrahydrofolate <=> Tetrahydrofolate + N-Formylmethionyl-tRNA (R03940, EC 2.1.2.9). Catalysed by methionyl-tRNA formyltransferase: fmt (T19A02B_0858).
* L-Methionine <=> Methanethiol. O-Acetyl-L-homoserine + Methanethiol <=> L-Methionine + Acetate (R00651, EC 2.5.1.49). Catalysed by O-acetylhomoserine (thiol)-lyase: metY (T19A02B_0056).
* Adenosine <=> Adenine. Adenosine + Orthophosphate <=> Adenine + alpha-D-Ribose 1-phosphate (R01561, EC 2.4.2.1). Catalysed by purine-nucleoside phosphorylase: deoD.
* dATP <=> dADP. dATP + Pyruvate <=> dADP + Phosphoenolpyruvate (R01138, EC 2.7.1.40). Catalysed by pyruvate kinase: pyk.
* dAMP <=> Deoxyadenosine. dAMP + H2O <=> Deoxyadenosine + Orthophosphate (R02088, EC 3.1.3.5). Catalysed by 5'/3'-nucleotidase: surE.
* Deoxyadenosine <=> Adenine. Deoxyadenosine + Orthophosphate <=> Adenine + 2-Deoxy-D-ribose 1-phosphate (R02557, EC 2.4.2.1). Catalysed by purine-nucleoside phosphorylase: deoD.
* dAMP <=> Deoxyadenosine. ATP + Deoxyadenosine <=> ADP + dAMP (R02089, EC 2.7.1.76). Catalysed by deoxyadenosine/deoxycytidine kinase: dck (T19A02B_3867).
* Hypoxanthine <=> Adenine. Adenine + H2O <=> Hypoxanthine + Ammonia (R01244, EC 3.5.4.2). Catalysed by adenine deaminase: ade (T19A02B_3900).
* Hypoxanthine <=> Deoxyinosine. Deoxyinosine + Orthophosphate <=> Hypoxanthine + 2-Deoxy-D-ribose 1-phosphate (R02748, EC 2.4.2.1). Catalysed by purine-nucleoside phosphorylase: deoD.
* Dimethylallyl diphosphate <=> tRNA containing 6-isopentenyladenosine. Dimethylallyl diphosphate + tRNA adenine <=> Diphosphate + tRNA containing 6-isopentenyladenosine (R01122, EC 2.5.1.75). Catalysed by tRNA dimethylallyltransferase: miaA (T19A02B_1326).
* D-Fructose 1-phosphate <=> Glycerone phosphate. D-Fructose 1-phosphate <=> Glycerone phosphate + D-Glyceraldehyde (R02568, EC 4.1.2.13). Catalysed by fructose-bisphosphate aldolase, class II: fbaA.
* CMP <=> Cytidine. CMP + H2O <=> Cytidine + Orthophosphate (R00511, EC 3.1.3.5). Catalysed by 5'/3'-nucleotidase: surE.
* Cytidine <=> Uridine. Cytidine + H2O <=> Uridine + Ammonia (R01878, EC 3.5.4.5). Catalysed by cytidine deaminase: cdd (T19A02B_2346).
* CMP <=> Cytidine. ATP + Cytidine <=> ADP + CMP (R00513, EC 2.7.1.48). Catalysed by uridine kinase: udk (T19A02B_2328).
* CMP <=> Cytidine. UTP + Cytidine <=> UDP + CMP (R00516). Catalysed by uridine kinase: udk.
* CMP <=> Cytidine. GTP + Cytidine <=> GDP + CMP (R00517, EC 2.7.1.48). Catalysed by uridine kinase: udk.
* CMP <=> Cytidine. dATP + Cytidine <=> dADP + CMP (R01548). Catalysed by uridine kinase: udk.
* CMP <=> Cytidine. dGTP + Cytidine <=> dGDP + CMP (R02091). Catalysed by uridine kinase: udk.
* CMP <=> Cytidine. dCTP + Cytidine <=> dCDP + CMP (R02371). Catalysed by uridine kinase: udk.
* CMP <=> Cytidine. dUTP + Cytidine <=> dUDP + CMP (R02372). Catalysed by uridine kinase: udk.
* CDP <=> CMP. ATP + CMP <=> ADP + CDP (R00512, EC 2.7.4.25). Catalysed by CMP/dCMP kinase: cmk (T19A02B_1312).
* L-Serine <=> D-Serine (R00589, EC 5.1.1.10). Catalysed by amino-acid racemase: ygeA.
* L-Serine <=> L-Cysteine. L-Serine + Hydrogen sulfide <=> L-Cysteine + H2O (R00891, EC 4.2.1.22). Catalysed by cystathionine beta-synthase: T19A02B_1076.
* L-Serine <=> 5,10-Methylenetetrahydromethanopterin. L-Serine + 5,6,7,8-Tetrahydromethanopterin <=> 5,10-Methylenetetrahydromethanopterin + Glycine + H2O (R09099, EC 2.1.2.1). Catalysed by glycine hydroxymethyltransferase: glyA.
* Uroporphyrinogen I <=> Coproporphyrinogen I. Uroporphyrinogen I <=> Coproporphyrinogen I + 4 CO2 (R04972, EC 4.1.1.37). Catalysed by uroporphyrinogen decarboxylase: hemE.
* Heme <=> Heme O. Heme + H2O + trans,trans-Farnesyl diphosphate <=> Heme O + Diphosphate (R07411, EC 2.5.1.141). Catalysed by heme o synthase: ctaB (T19A02B_2717).
* Hydroxyproline <=> L-1-Pyrroline-3-hydroxy-5-carboxylate. Hydroxyproline + NAD+ <=> L-1-Pyrroline-3-hydroxy-5-carboxylate + NADH + H+ (R03291, EC 1.5.1.2). Catalysed by pyrroline-5-carboxylate reductase: proC.
* Hydroxyproline <=> L-1-Pyrroline-3-hydroxy-5-carboxylate. Hydroxyproline + NADP+ <=> L-1-Pyrroline-3-hydroxy-5-carboxylate + NADPH + H+ (R03293, EC 1.5.1.2). Catalysed by pyrroline-5-carboxylate reductase: proC.
* alpha-D-Ribose 1-phosphate <=> D-Ribose 5-phosphate (R01057, EC 5.4.2.2). Catalysed by phosphoglucomutase: pgcA.
* UMP <=> Uridine. UMP + H2O <=> Uridine + Orthophosphate (R00963, EC 3.1.3.5). Catalysed by 5'/3'-nucleotidase: surE.
* UMP <=> Uracil. UMP + Diphosphate <=> Uracil + 5-Phospho-alpha-D-ribose 1-diphosphate (R00966, EC 2.4.2.9). Catalysed by uracil phosphoribosyltransferase: upp (T19A02B_2822).
* UMP <=> Uridine. UTP + Uridine <=> UDP + UMP (R00967). Catalysed by uridine kinase: udk.
* UMP <=> Uridine. GTP + Uridine <=> GDP + UMP (R00968, EC 2.7.1.48). Catalysed by uridine kinase: udk.
* UMP <=> Uridine. ITP + Uridine <=> IDP + UMP (R00970). Catalysed by uridine kinase: udk.
* UMP <=> Uridine. dGTP + Uridine <=> dGDP + UMP (R01880). Catalysed by uridine kinase: udk.
* UMP <=> Uridine. dTTP + Uridine <=> dTDP + UMP (R02097). Catalysed by uridine kinase: udk.
* UMP <=> Uridine. dCTP + Uridine <=> dCDP + UMP (R02327). Catalysed by uridine kinase: udk.
* UMP <=> Uridine. dUTP + Uridine <=> dUDP + UMP (R02332). Catalysed by uridine kinase: udk.
* meso-2,6-Diaminoheptanedioate <=> UDP-N-acetylmuramoyl-L-alanyl-gamma-D-glutamyl-meso-2,6-diaminopimelate. ATP + UDP-N-acetylmuramoyl-L-alanyl-D-glutamate + meso-2,6-Diaminoheptanedioate <=> ADP + Orthophosphate + UDP-N-acetylmuramoyl-L-alanyl-gamma-D-glutamyl-meso-2,6-diaminopimelate (R02788, EC 6.3.2.13). Catalysed by UDP-N-acetylmuramoyl-L-alanyl-D-glutamate--2,6-diaminopimelate ligase: murE (T19A02B_2429).
* UDP-N-acetylmuramoyl-L-alanyl-gamma-D-glutamyl-meso-2,6-diaminopimelate <=> UDP-N-acetylmuramoyl-L-alanyl-D-glutamyl-6-carboxy-L-lysyl-D-alanyl-D-alanine. ATP + UDP-N-acetylmuramoyl-L-alanyl-gamma-D-glutamyl-meso-2,6-diaminopimelate + D-Alanyl-D-alanine <=> ADP + Orthophosphate + UDP-N-acetylmuramoyl-L-alanyl-D-glutamyl-6-carboxy-L-lysyl-D-alanyl-D-alanine (R04617, EC 6.3.2.10). Catalysed by UDP-N-acetylmuramoyl-tripeptide--D-alanyl-D-alanine ligase: murF (T19A02B_2342).
* Undecaprenyl-diphospho-N-acetylmuramoyl-L-alanyl-D-glutamyl-meso-2,6-diaminopimeloyl-D-alanyl-D-alanine <=> Undecaprenyl-diphospho-N-acetylmuramoyl-(N-acetylglucosamine)-L-alanyl-D-glutamyl-meso-2,6-diaminopimeloyl-D-alanyl-D-alanine. Undecaprenyl-diphospho-N-acetylmuramoyl-L-alanyl-D-glutamyl-meso-2,6-diaminopimeloyl-D-alanyl-D-alanine + UDP-N-acetyl-alpha-D-glucosamine <=> Undecaprenyl-diphospho-N-acetylmuramoyl-(N-acetylglucosamine)-L-alanyl-D-glutamyl-meso-2,6-diaminopimeloyl-D-alanyl-D-alanine + UDP (R05032, EC 2.4.1.227). Catalysed by UDP-N-acetylglucosamine--N-acetylmuramyl-(pentapeptide) pyrophosphoryl-undecaprenol N-acetylglucosamine transferase: murG (T19A02B_2425).
* Sucrose <=> D-Glucose + D-Fructose. Sucrose + H2O <=> D-Fructose + D-Glucose (R00801, EC 3.2.1.20). Catalysed by alpha-glucosidase: T19A02B_1394.
* Cellobiose <=> D-Glucose. Cellobiose + H2O <=> 2 D-Glucose (R00306, EC 3.2.1.21). Catalysed by beta-glucosidase: bglX.
* Cellodextrin <=> Cellobiose. Cellodextrin + (n-2) H2O <=> (n-2) D-Glucose + Cellobiose (R02887, EC 3.2.1.21). Catalysed by beta-glucosidase: bglX.
* beta-D-Glucoside <=> D-Glucose. beta-D-Glucoside + H2O <=> D-Glucose + ROH (R03527, EC 3.2.1.21). Catalysed by beta-glucosidase: bglX.
* D-Glucuronolactone <=> D-Glucarate. D-Glucuronolactone + NAD+ + 2 H2O <=> D-Glucarate + NADH + H+ (R02957, EC 1.2.1.3). Catalysed by aldehyde dehydrogenase (NAD+): aldH.
* O-Succinyl-L-homoserine <=> L-Homocysteine. O-Succinyl-L-homoserine + Hydrogen sulfide <=> L-Homocysteine + Succinate (R01288, EC 2.5.1.-). Catalysed by O-succinylhomoserine sulfhydrylase: metZ (T19A02B_0059).
* Indole-3-acetaldehyde <=> Indole-3-acetate. Indole-3-acetaldehyde + NAD+ + H2O <=> Indole-3-acetate + NADH + H+ (R02678, EC 1.2.1.3). Catalysed by aldehyde dehydrogenase (NAD+): aldH.
* L-Formylkynurenine <=> Formylanthranilate. L-Formylkynurenine + H2O <=> Formylanthranilate + L-Alanine (R03936, EC 3.7.1.3). Catalysed by kynureninase: kynU.
* Anthranilate <=> L-Kynurenine. L-Kynurenine + H2O <=> Anthranilate + L-Alanine (R00987, EC 3.7.1.3). Catalysed by kynureninase: kynU.
* 3-Hydroxyanthranilate <=> Cinnavalininate. 2 3-Hydroxyanthranilate + 4 Oxygen <=> Cinnavalininate + 2 Superoxide + 2 Hydrogen peroxide + 2 H+ (R02670, EC 1.11.1.21). Catalysed by catalase-peroxidase: katG.
* Nicotinate D-ribonucleotide <=> Nicotinate D-ribonucleoside. Nicotinate D-ribonucleotide + H2O <=> Nicotinate D-ribonucleoside + Orthophosphate (R03346, EC 3.1.3.5). Catalysed by 5'/3'-nucleotidase: surE.
* Nicotinate D-ribonucleoside <=> Nicotinate. Nicotinate D-ribonucleoside + Orthophosphate <=> Nicotinate + alpha-D-Ribose 1-phosphate + H+ (R02295, EC 2.4.2.1). Catalysed by purine-nucleoside phosphorylase: deoD.
* NAD+ <=> NADP+. ATP + NAD+ <=> ADP + NADP+ (R00104, EC 2.7.1.23). Catalysed by NAD+ kinase: nadK (T19A02B_3842).
* NAD+ <=> Nicotinamide. NAD+ + Histone N6-acetyl-L-lysine + H2O <=> Nicotinamide + Histone-L-lysine + O-Acetyl-ADP-ribose + H+ (R10633, EC 2.3.1.286). Catalysed by NAD-dependent protein deacetylase/lipoamidase: cobB (T19A02B_0728).
* NAD+ <=> Nicotinamide. NAD+ + Protein N6-acetyl-L-lysine + H2O <=> Nicotinamide + Protein lysine + O-Acetyl-ADP-ribose + H+ (R10634, EC 2.3.1.286). Catalysed by NAD-dependent protein deacetylase/lipoamidase: cobB.
* dGDP <=> dGTP. dGTP + Pyruvate <=> dGDP + Phosphoenolpyruvate (R01858, EC 2.7.1.40). Catalysed by pyruvate kinase: pyk.
* dCDP <=> dCMP. ATP + dCMP <=> ADP + dCDP (R01665, EC 2.7.4.25). Catalysed by CMP/dCMP kinase: cmk.
* 1,4-beta-D-Mannan <=> D-Mannose. 1,4-beta-D-Mannan + (n-1) H2O <=> n D-Mannose (R01332, EC 3.2.1.78). Catalysed by mannan endo-1,4-beta-mannosidase: T19A02B_3765.
* L-Arginine <=> D-Arginine (R00567, EC 5.1.1.10). Catalysed by amino-acid racemase: ygeA.
* Indole <=> L-Tryptophan. L-Serine + Indole <=> L-Tryptophan + H2O (R00674, EC 4.2.1.20). Catalysed by tryptophan synthase alpha chain: trpA.
* Pyridoxal phosphate <=> Pyridoxamine phosphate. Pyridoxamine phosphate + H2O + Oxygen <=> Pyridoxal phosphate + Ammonia + Hydrogen peroxide (R00277, EC 1.4.3.5). Catalysed by pyridoxamine 5'-phosphate oxidase: pdxH.
* Thymidine <=> dTMP. ATP + Thymidine <=> ADP + dTMP (R01567, EC 2.7.1.21). Catalysed by thymidine kinase: tdk (T19A02B_3228).
* Thymidine <=> dTMP. dTMP + H2O <=> Thymidine + Orthophosphate (R01569, EC 3.1.3.5). Catalysed by 5'/3'-nucleotidase: surE.
* 7,8-Diaminononanoate <=> 8-Amino-7-(carboxyamino)nonanoate. 7,8-Diaminononanoate + CO2 <=> 8-Amino-7-(carboxyamino)nonanoate (R12933, EC 6.3.3.3). Catalysed by dethiobiotin synthetase: bioD.
* 3-Hydroxypimeloyl-CoA <=> 3-Oxopimeloyl-CoA. 3-Hydroxypimeloyl-CoA + NAD+ <=> 3-Oxopimeloyl-CoA + NADH + H+ (R05305, EC 1.1.1.35). Catalysed by 3-hydroxyacyl-CoA dehydrogenase: fadN.
* 3-Oxopimeloyl-CoA <=> Glutaryl-CoA. 3-Oxopimeloyl-CoA + CoA <=> Glutaryl-CoA + Acetyl-CoA (R05586, EC 2.3.1.16). Catalysed by acetyl-CoA acyltransferase: fadA.
* Maltose <=> D-Glucose. Maltose + H2O <=> 2 D-Glucose (R00028, EC 3.2.1.20). Catalysed by alpha-glucosidase: T19A02B_1394.
* O-Acetyl-L-serine <=> S-Sulfo-L-cysteine. O-Acetyl-L-serine + Thiosulfate <=> S-Sulfo-L-cysteine + Acetate (R03132, EC 2.5.1.144). Catalysed by S-sulfo-L-cysteine synthase (O-acetyl-L-serine-dependent): cysM (T19A02B_0072).
* Naringenin <=> Naringenin 7-O-beta-D-glucoside. Naringenin 7-O-beta-D-glucoside + H2O <=> Naringenin + beta-D-Glucose (R13081, EC 3.2.1.21). Catalysed by beta-glucosidase: bglX.
* (S)-4-Hydroxymandelonitrile <=> Dhurrin. Dhurrin + H2O <=> (S)-4-Hydroxymandelonitrile + beta-D-Glucose (R10035, EC 3.2.1.21). Catalysed by beta-glucosidase: bglX.
* Reduced FMN <=> Dimethylbenzimidazole. Reduced FMN + Oxygen <=> Dimethylbenzimidazole + D-Erythrose 4-phosphate + H2O (R09083, EC 1.13.11.79). Catalysed by 5,6-dimethylbenzimidazole synthase: bluB (T19A02B_4070).
* Propanoate <=> Propanoyl-CoA. ATP + Propanoate + CoA <=> AMP + Diphosphate + Propanoyl-CoA (R00925, EC 6.2.1.1). Catalysed by acetyl-CoA synthetase: acs.
* D-Tagatose 6-phosphate <=> D-Tagatose 1,6-bisphosphate. D-Tagatose 6-phosphate + ATP <=> D-Tagatose 1,6-bisphosphate + ADP (R03236, EC 2.7.1.11). Catalysed by 6-phosphofructokinase 1: pfkA.
* D-Tagatose 6-phosphate <=> D-Tagatose 1,6-bisphosphate. CTP + D-Tagatose 6-phosphate <=> CDP + D-Tagatose 1,6-bisphosphate (R03237, EC 2.7.1.11). Catalysed by 6-phosphofructokinase 1: pfkA.
* D-Tagatose 6-phosphate <=> D-Tagatose 1,6-bisphosphate. UTP + D-Tagatose 6-phosphate <=> UDP + D-Tagatose 1,6-bisphosphate (R03238, EC 2.7.1.11). Catalysed by 6-phosphofructokinase 1: pfkA.
* D-Tagatose 6-phosphate <=> D-Tagatose 1,6-bisphosphate. ITP + D-Tagatose 6-phosphate <=> IDP + D-Tagatose 1,6-bisphosphate (R03239, EC 2.7.1.11). Catalysed by 6-phosphofructokinase 1: pfkA.
* 4-Aminobutyraldehyde <=> 4-Aminobutanoate. 4-Aminobutyraldehyde + NADP+ + H2O <=> 4-Aminobutanoate + NADPH + H+ (R01986, EC 1.2.1.3). Catalysed by aldehyde dehydrogenase (NAD+): aldH.
* 4-Aminobutyraldehyde <=> 4-Aminobutanoate. 4-Aminobutyraldehyde + NAD+ + H2O <=> 4-Aminobutanoate + NADH + H+ (R02549, EC 1.2.1.3). Catalysed by aldehyde dehydrogenase (NAD+): aldH.
* Putrescine <=> N-Acetylputrescine. Acetyl-CoA + Putrescine <=> CoA + N-Acetylputrescine (R01154, EC 2.3.1.57). Catalysed by diamine N-acetyltransferase: T19A02B_1750.
* Lactose <=> alpha-D-Glucose + D-Galactose. Lactose + H2O <=> alpha-D-Glucose + D-Galactose (R01678, EC 3.2.1.23). Catalysed by beta-galactosidase: lacZ (T19A02B_1383).
* sn-Glycerol 3-phosphate <=> Glycerol. ATP + Glycerol <=> ADP + sn-Glycerol 3-phosphate (R00847, EC 2.7.1.30). Catalysed by glycerol kinase: glpK (T19A02B_2877).
* sn-Glycerol 3-phosphate <=> Glycerone phosphate. sn-Glycerol 3-phosphate + FAD <=> Glycerone phosphate + FADH2 (R00848, EC 1.1.5.3). Catalysed by glycerol-3-phosphate dehydrogenase: glpD (T19A02B_2960).
* N-Acetyl-D-glucosamine 6-phosphate <=> N-Acetylmuramic acid 6-phosphate. (R)-Lactate + N-Acetyl-D-glucosamine 6-phosphate <=> N-Acetylmuramic acid 6-phosphate + H2O (R08555, EC 4.2.1.126). Catalysed by N-acetylmuramic acid 6-phosphate etherase: murQ (T19A02B_0784).
* D-Glucose 6-phosphate <=> D-Fructose 6-phosphate (R00771, EC 5.3.1.9). Catalysed by glucose-6-phosphate isomerase: pgi.
* Lactosylceramide <=> Glucosylceramide. Lactosylceramide + H2O <=> Glucosylceramide + D-Galactose (R03355, EC 3.2.1.23). Catalysed by beta-galactosidase: lacZ.
* Glutathione <=> Cys-Gly. Glutathione + H2O <=> Cys-Gly + L-Glutamate (R00494, EC 3.4.19.13). Catalysed by gamma-glutamyltranspeptidase / glutathione hydrolase: ggt (T19A02B_1117).
* Cys-Gly <=> Glycine + L-Cysteine. Cys-Gly + H2O <=> L-Cysteine + Glycine (R00899, EC 3.4.13.-). Catalysed by dipeptidase D: pepD (T19A02B_1115).
* Glutathione <=> (5-L-Glutamyl)-L-amino acid. Glutathione + L-Amino acid <=> Cys-Gly + (5-L-Glutamyl)-L-amino acid (R01262, EC 2.3.2.2). Catalysed by gamma-glutamyltranspeptidase / glutathione hydrolase: ggt.
* R-S-Glutathione <=> R-S-Cysteinylglycine. R-S-Glutathione + H2O <=> R-S-Cysteinylglycine + L-Glutamate (R03916, EC 2.3.2.2). Catalysed by gamma-glutamyltranspeptidase / glutathione hydrolase: ggt.
* R-S-Cysteinylglycine <=> S-Substituted L-cysteine. R-S-Cysteinylglycine + H2O <=> S-Substituted L-cysteine + Glycine (R04951, EC 3.4.13.-). Catalysed by dipeptidase D: pepD.
* Glutathione disulfide <=> Glutathione. Hydrogen peroxide + 2 Glutathione <=> Glutathione disulfide + 2 H2O (R00274, EC 1.11.1.9). Catalysed by glutathione peroxidase: gpx (T19A02B_0553).
* L-Asparagine <=> L-Aspartate. L-Asparagine + H2O <=> L-Aspartate + Ammonia (R00485, EC 3.5.1.1). Catalysed by L-asparaginase: T19A02B_3691; L-asparaginase / beta-aspartyl-peptidase: iaaA (T19A02B_3080).
* ITP <=> IDP. ATP + IDP <=> ADP + ITP (R00722, EC 2.7.4.6). Catalysed by nucleoside-diphosphate kinase: ndk.
* Histamine <=> L-Histidine. L-Histidine <=> Histamine + CO2 (R01167, EC 4.1.1.22). Catalysed by histidine decarboxylase: hdc (T19A02B_2270).
* O-Acetyl-L-homoserine <=> L-Homocysteine. O-Acetyl-L-homoserine + Hydrogen sulfide <=> L-Homocysteine + Acetate (R01287, EC 2.5.1.49). Catalysed by O-acetylhomoserine (thiol)-lyase: metY.
* 2-Oxosuccinamate <=> Oxaloacetate. 2-Oxosuccinamate + H2O <=> Oxaloacetate + Ammonia (R00348, EC 3.5.1.3). Catalysed by omega-amidase: yafV.
* Deoxycytidine <=> dCMP. dCMP + H2O <=> Deoxycytidine + Orthophosphate (R01664, EC 3.1.3.5). Catalysed by 5'/3'-nucleotidase: surE.
* Deoxycytidine <=> dCMP. ATP + Deoxycytidine <=> ADP + dCMP (R01666, EC 2.7.1.74). Catalysed by deoxyadenosine/deoxycytidine kinase: dck.
* Pyridoxal <=> Pyridoxamine. Pyridoxamine + H2O + Oxygen <=> Pyridoxal + Ammonia + Hydrogen peroxide (R01710, EC 1.4.3.5). Catalysed by pyridoxamine 5'-phosphate oxidase: pdxH.
* Pyridoxal <=> Pyridoxine. Pyridoxine + Oxygen <=> Pyridoxal + Hydrogen peroxide (R01711, EC 1.4.3.5). Catalysed by pyridoxamine 5'-phosphate oxidase: pdxH.
* O-Acetyl-L-homoserine <=> L-Homocysteine. O-Acetyl-L-homoserine + Thiosulfate + Thioredoxin + H+ <=> L-Homocysteine + Sulfite + Thioredoxin disulfide + Acetate (R02026). Catalysed by O-acetylhomoserine (thiol)-lyase: metY.
* Imidazole-4-acetaldehyde <=> Imidazole-4-acetate. Imidazole-4-acetaldehyde + NAD+ + H2O <=> Imidazole-4-acetate + NADH + H+ (R04065, EC 1.2.1.3). Catalysed by aldehyde dehydrogenase (NAD+): aldH.
* Nicotinamide-beta-riboside <=> Nicotinamide. Nicotinamide-beta-riboside + Orthophosphate <=> Nicotinamide + alpha-D-Ribose 1-phosphate (R02294, EC 2.4.2.1). Catalysed by purine-nucleoside phosphorylase: deoD.
* Nicotinamide-beta-riboside <=> Nicotinamide D-ribonucleotide. Nicotinamide D-ribonucleotide + H2O <=> Nicotinamide-beta-riboside + Orthophosphate (R02323, EC 3.1.3.5). Catalysed by 5'/3'-nucleotidase: surE.
* Nicotinamide D-ribonucleotide <=> NAD+. ATP + Nicotinamide D-ribonucleotide <=> Diphosphate + NAD+ (R00137, EC 2.7.7.18). Catalysed by nicotinate-nucleotide adenylyltransferase: nadD.
* Deoxycytidine <=> Deoxyuridine. Deoxycytidine + H2O <=> Deoxyuridine + Ammonia (R02485, EC 3.5.4.5). Catalysed by cytidine deaminase: cdd.
* Deoxyuridine <=> dUMP. ATP + Deoxyuridine <=> ADP + dUMP (R02099, EC 2.7.1.21). Catalysed by thymidine kinase: tdk.
* Deoxyuridine <=> dUMP. dUMP + H2O <=> Deoxyuridine + Orthophosphate (R02102, EC 3.1.3.5). Catalysed by 5'/3'-nucleotidase: surE.
* Deoxyuridine <=> Uracil. Deoxyuridine + Orthophosphate <=> Uracil + 2-Deoxy-D-ribose 1-phosphate (R02484, EC 2.4.2.1). Catalysed by purine-nucleoside phosphorylase: deoD.
* beta-D-Fructose 6-phosphate <=> alpha-D-Glucose 6-phosphate. alpha-D-Glucose 6-phosphate <=> beta-D-Fructose 6-phosphate (R02740, EC 5.3.1.9). Catalysed by glucose-6-phosphate isomerase: pgi.
* UDP-N-acetylmuramoyl-L-alanine <=> UDP-N-acetylmuramoyl-L-alanyl-D-glutamate. ATP + UDP-N-acetylmuramoyl-L-alanine + D-Glutamate <=> ADP + Orthophosphate + UDP-N-acetylmuramoyl-L-alanyl-D-glutamate (R02783, EC 6.3.2.9). Catalysed by UDP-N-acetylmuramoylalanine--D-glutamate ligase: murD (T19A02B_2427).
* UDP-N-acetylmuramoyl-L-alanyl-gamma-D-glutamyl-L-lysine <=> UDPMurNAc(oyl-L-Ala-D-gamma-Glu-L-Lys-D-Ala-D-Ala). ATP + UDP-N-acetylmuramoyl-L-alanyl-gamma-D-glutamyl-L-lysine + D-Alanyl-D-alanine <=> ADP + Orthophosphate + UDPMurNAc(oyl-L-Ala-D-gamma-Glu-L-Lys-D-Ala-D-Ala) (R04573, EC 6.3.2.10). Catalysed by UDP-N-acetylmuramoyl-tripeptide--D-alanyl-D-alanine ligase: murF.
* MurAc(oyl-L-Ala-D-gamma-Glu-L-Lys-D-Ala-D-Ala)-diphospho-undecaprenol <=> Undecaprenyl-diphospho-N-acetylmuramoyl-(N-acetylglucosamine)-L-alanyl-gamma-D-glutamyl-L-lysyl-D-alanyl-D-alanine. MurAc(oyl-L-Ala-D-gamma-Glu-L-Lys-D-Ala-D-Ala)-diphospho-undecaprenol + UDP-N-acetyl-alpha-D-glucosamine <=> Undecaprenyl-diphospho-N-acetylmuramoyl-(N-acetylglucosamine)-L-alanyl-gamma-D-glutamyl-L-lysyl-D-alanyl-D-alanine + UDP (R05662, EC 2.4.1.227). Catalysed by UDP-N-acetylglucosamine--N-acetylmuramyl-(pentapeptide) pyrophosphoryl-undecaprenol N-acetylglucosamine transferase: murG.
* Pantetheine <=> Pantetheine 4'-phosphate. ATP + Pantetheine <=> ADP + Pantetheine 4'-phosphate (R02971, EC 2.7.1.33). Catalysed by type III pantothenate kinase: coaX.
* 4-Trimethylammoniobutanal <=> 4-Trimethylammoniobutanoate. 4-Trimethylammoniobutanal + NAD+ + H2O <=> 4-Trimethylammoniobutanoate + NADH + H+ (R03283, EC 1.2.1.3). Catalysed by aldehyde dehydrogenase (NAD+): aldH.
* 3'-AMP <=> Adenosine. 3'-AMP + H2O <=> Adenosine + Orthophosphate (R01562, EC 3.1.3.6). Catalysed by 5'/3'-nucleotidase: surE.
* 3'-UMP <=> Uridine. 3'-UMP + H2O <=> Uridine + Orthophosphate (R01877, EC 3.1.3.6). Catalysed by 5'/3'-nucleotidase: surE.
* Carbamate <=> Carbamoyl phosphate. ATP + Carbamate <=> ADP + Carbamoyl phosphate (R01395, EC 6.3.5.5). Catalysed by carbamoyl-phosphate synthase large subunit: carB; carbamoyl-phosphate synthase small subunit: carA.
* D-Allose 6-phosphate <=> D-Allulose 6-phosphate (R09030, EC 5.3.1.6). Catalysed by ribose 5-phosphate isomerase B: rpiB.
* L-Selenocysteine <=> L-Alanine + Hydrogen selenide. L-Selenocysteine + Reduced acceptor <=> Hydrogen selenide + L-Alanine + Acceptor (R03599, EC 4.4.1.16). Catalysed by cysteine desulfurase / selenocysteine lyase: sufS (T19A02B_3447), T19A02B_4218.
* Glutaminyl-tRNA <=> L-Glutamine. ATP + L-Glutamine + tRNA(Gln) <=> AMP + Diphosphate + Glutaminyl-tRNA (R03652, EC 6.1.1.18). Catalysed by glutaminyl-tRNA synthetase: glnS (T19A02B_3130).
* 3'-CMP <=> Cytidine. 3'-CMP + H2O <=> Cytidine + Orthophosphate (R02370, EC 3.1.3.6). Catalysed by 5'/3'-nucleotidase: surE.
* 3-Hydroxyisovaleryl-CoA <=> 3-Methylcrotonyl-CoA. 3-Hydroxyisovaleryl-CoA <=> 3-Methylcrotonyl-CoA + H2O (R04137, EC 4.2.1.17). Catalysed by enoyl-CoA hydratase: echA.
* (2S,3S)-3-Hydroxy-2-methylbutanoyl-CoA <=> 2-Methylbut-2-enoyl-CoA. (2S,3S)-3-Hydroxy-2-methylbutanoyl-CoA <=> 2-Methylbut-2-enoyl-CoA + H2O (R04204, EC 4.2.1.17). Catalysed by enoyl-CoA hydratase: echA.
* 5-Hydroxyindoleacetaldehyde <=> 5-Hydroxyindoleacetate. 5-Hydroxyindoleacetaldehyde + NAD+ + H2O <=> 5-Hydroxyindoleacetate + H+ + NADH (R04903, EC 1.2.1.3). Catalysed by aldehyde dehydrogenase (NAD+): aldH.
* L-Selenocystathionine <=> Selenohomocysteine. L-Selenocystathionine + H2O <=> Selenohomocysteine + Ammonia + Pyruvate (R04941, EC 4.4.1.13). Catalysed by cysteine-S-conjugate beta-lyase: T19A02B_1002.
* Guanosine 3'-phosphate <=> Guanosine. Guanosine 3'-phosphate + H2O <=> Guanosine + Orthophosphate (R02148, EC 3.1.3.6). Catalysed by 5'/3'-nucleotidase: surE.
* trans-3-Chloroacrylic acid <=> trans-3-Chloroallyl aldehyde. trans-3-Chloroallyl aldehyde + H2O <=> trans-3-Chloroacrylic acid + 2 H+ (R05237, EC 1.2.1.3). Catalysed by aldehyde dehydrogenase (NAD+): aldH.
* cis-3-Chloroacrylic acid <=> cis-3-Chloroallyl aldehyde. cis-3-Chloroallyl aldehyde + H2O <=> cis-3-Chloroacrylic acid + 2 H+ (R05238, EC 1.2.1.3). Catalysed by aldehyde dehydrogenase (NAD+): aldH.
* Chloroacetic acid <=> Chloroacetaldehyde. Chloroacetaldehyde + NAD+ + H2O <=> Chloroacetic acid + NADH + H+ (R05286, EC 1.2.1.3). Catalysed by aldehyde dehydrogenase (NAD+): aldH.
* L-Allothreonine <=> Glycine. L-Allothreonine <=> Glycine + Acetaldehyde (R06171, EC 4.1.2.48). Catalysed by threonine aldolase: ltaA.
* Linamarin <=> Acetone cyanohydrin. Linamarin + H2O <=> Acetone cyanohydrin + beta-D-Glucose (R10040, EC 3.2.1.21). Catalysed by beta-glucosidase: bglX.
* L-Allothreonine <=> L-2-Amino-3-oxobutanoic acid. L-Allothreonine + NADP+ <=> L-2-Amino-3-oxobutanoic acid + NADPH + H+ (R10851, EC 1.1.1.381). Catalysed by 3-hydroxy acid dehydrogenase / malonic semialdehyde reductase: ydfG.
* (S)-2-Aminobutanoate <=> 2-Oxobutanoate. (S)-2-Aminobutanoate + 2-Oxoglutarate <=> 2-Oxobutanoate + L-Glutamate (R10991, EC 2.6.1.42). Catalysed by branched-chain amino acid aminotransferase: ilvE, T19A02B_4179.
* gamma-L-Glutamyl-L-2-aminobutyrate <=> Ophthalmate. ATP + gamma-L-Glutamyl-L-2-aminobutyrate + Glycine <=> ADP + Orthophosphate + Ophthalmate (R10994, EC 6.3.2.3). Catalysed by glutathione synthase: gshB.
* Daidzin <=> Daidzein. Daidzin + H2O <=> Daidzein + beta-D-Glucose (R13051, EC 3.2.1.21). Catalysed by beta-glucosidase: bglX.
* Acyl-[acyl-carrier protein] + Malonyl-[acyl-carrier protein] <=> 3-Oxoacyl-[acyl-carrier protein] + CO2 + Acyl-carrier protein (R02768, EC 2.3.1.179). Catalysed by 3-oxoacyl-[acyl-carrier-protein] synthase II: fabF.

[Other genes on the map]
* atpE (T19A02B_3102): F-type H+-transporting ATPase subunit c [K02110]
* atpA (T19A02B_3105): F-type H+/Na+-transporting ATPase subunit alpha [K02111; EC 7.1.2.2, 7.2.2.1]
* atpD (T19A02B_2553): F-type H+/Na+-transporting ATPase subunit beta [K02112; EC 7.1.2.2, 7.2.2.1]
* atpH (T19A02B_3104): F-type H+-transporting ATPase subunit delta [K02113]
* T19A02B_2554: ATP synthase epsilon chain [K02114]
* atpG (T19A02B_3106): F-type H+-transporting ATPase subunit gamma [K02115]
* coxN (T19A02B_2615): cytochrome c oxidase subunit I [K02274; EC 7.1.1.9]
* T19A02B_2430: Cell division protein FtsI (Peptidoglycan synthetase) [K03587; EC 3.4.16.4]

[Modules complete in this genome]
* Lysine biosynthesis, DAP aminotransferase pathway, aspartate => lysine (M00527)
* Tryptophan biosynthesis, chorismate => tryptophan (M00023)
* Histidine biosynthesis, PRPP => histidine (M00026)
* Methionine degradation (M00035)
* De novo purine biosynthesis, PRPP + glutamine => IMP (M00048)
* Adenine ribonucleotide biosynthesis, IMP => ADP,ATP (M00049)
* Pyrimidine ribonucleotide biosynthesis, UMP => UDP/UTP,CDP/CTP (M00052)
* beta-Oxidation, acyl-CoA synthesis (M00086)
* CMP-KDO biosynthesis, ribulose-5P => CMP-KDO (M00063)
* C1-unit interconversion, prokaryotes (M00140)
* Citrate cycle, first carbon oxidation, oxaloacetate => 2-oxoglutarate (M00010)
* Citrate cycle, second carbon oxidation, 2-oxoglutarate => oxaloacetate (M00011)
* Glyoxylate cycle (M00012)
* Glycolysis, core module involving three-carbon compounds (M00002)
* Gluconeogenesis, oxaloacetate => fructose-6P (M00003)
* Pentose phosphate pathway, non-oxidative phase, fructose-6P => ribose-5P (M00007)
* Coenzyme A biosynthesis, pantothenate => CoA (M00120)
* Heme biosynthesis, plants and bacteria, glutamate => heme (M00121)
* Cobalamin biosynthesis, cobyrinate a,c-diamide => cobalamin (M00122)
* Biotin biosynthesis, pimeloyl-ACP/CoA => biotin (M00123)
* Cytochrome c oxidase, prokaryotes (M00155)
* Isoleucine biosynthesis, threonine => 2-oxobutanoate => isoleucine (M00570)
* F-type ATPase, prokaryotes and chloroplasts (M00157)
* Leucine biosynthesis, 2-oxoisovalerate => 2-oxoisocaproate (M00432)
* Fatty acid biosynthesis, elongation (M00083)
* Phosphatidylethanolamine (PE) biosynthesis, PA => PS => PE (M00093)
* dTDP-L-Rha biosynthesis, Glc-1P => dTDP-L-Rha (M00793)
* Glycogen biosynthesis, glucose-1P => glycogen/starch (M00854)
* Lipoic acid biosynthesis, plants and bacteria, octanoyl-ACP => dihydrolipoyl-E2/H (M00881)
* GDP-Man biosynthesis, Fru-6P => GDP-Man (M01000)
